One subsystem of LR_RA (itsamit/BovineGut), a genome-scale metabolic model of an organism or community that the file does not name: 41 reactions and 46 genes.
The model file names no subsystems; reactions are grouped by the subsystem or pathway that their identifiers have in BiGG, VMH, KEGG or MetaCyc, so a group may be only a fragment of its pathway.

1. ATP oxaloacetate carboxy lyase transphosphorylatingphosphoenolpyruvate forming, EC 4.1.1.49
   Oxaloacetate + ATP -> CO2 + Phosphoenolpyruvate + ADP  (c0ra)
   Genes: fig|6666666.1104744.peg.1942

2. ITP oxaloacetate carboxy lyase adding ITP phosphoenolpyruvate forming, EC 4.1.1.32
   ITP + Oxaloacetate <-> IDP + CO2 + Phosphoenolpyruvate  (c0ra)
   Genes: fig|6666666.1104744.peg.1099

3. 2 phospho D glycerate hydro lyase phosphoenolpyruvate forming, EC 4.2.1.11
   2-Phospho-D-glycerate <-> H2O + Phosphoenolpyruvate  (c0ra)
   Genes: fig|6666666.1104744.peg.3073

4. ATP pyruvate 2 O phosphotransferase, EC 2.7.1.40
   ATP + Pyruvate -> ADP + Phosphoenolpyruvate + H+  (c0ra)
   Genes: fig|6666666.1104744.peg.4263 Closed in the default model.

5. D-Glyceraldehyde-3-phosphate:NAD+ oxidoreductase(phosphorylating), EC 1.2.1.12, 1.2.1.59
   NAD + Phosphate + Glyceraldehyde3-phosphate <-> 1,3-Bisphospho-D-glycerate + NADH + H+  (c0ra)
   Genes: fig|6666666.1104744.peg.667

6. ATP:3-phospho-D-glycerate 1-phosphotransferase, EC 2.7.2.3
   ATP + 3-Phosphoglycerate <-> ADP + 1,3-Bisphospho-D-glycerate  (c0ra)
   Genes: fig|6666666.1104744.peg.1122

7. 3 phospho D glycerate 1 2 phosphomutase, EC 5.4.2.1, 5.4.2.4
   H+ + 1,3-Bisphospho-D-glycerate <-> DPG  (c0ra)
   Genes: fig|6666666.1104744.peg.3166

8. GTP oxaloacetate carboxy lyase adding GTPphosphoenolpyruvate forming, EC 4.1.1.32
   GTP + Oxaloacetate -> CO2 + GDP + Phosphoenolpyruvate  (c0ra)
   Genes: fig|6666666.1104744.peg.1099

9. D glyceraldehyde 3 phosphate aldose ketose isomerase, EC 5.3.1.1
   Glyceraldehyde3-phosphate <-> Glycerone-phosphate  (c0ra)
   Genes: fig|6666666.1104744.peg.100

10. D-Glucose-1-phosphate:D-glucose-1-phosphate 6-phosphotransferase, EC 2.7.1.41
   2 H+ + 2 Glucose-1-phosphate <-> alpha-D-glucose-1,6-biphosphate + D-Glucose  (c0ra)
   Genes: fig|6666666.1104744.peg.2354 or fig|6666666.1104744.peg.2347 or fig|6666666.1104744.peg.205

11. protein-N(pi)-phosphohistidine:D-glucose 6-phosphotransferase
   D-Glucose + Protein N-pros-phosphohistidine <-> Protein histidine + 6-O-phosphonato-alpha-D-glucopyranose  (c0ra)

12. Protein-N(pai)-phosphohistidine:sugar N(pai)-phosphotransferase, EC 2.7.1.69
   D-Glucose + Protein N-pros-phosphohistidine -> Protein histidine + D-glucose-6-phosphate  (c0ra) Closed in the default model.

13. alpha-D-Glucose 6-phosphate ketol-isomerase, EC 5.1.3.15, 5.3.1.9
   D-glucose-6-phosphate <-> beta-D-Glucose 6-phosphate  (c0ra)
   Genes: fig|6666666.1104744.peg.2309

14. beta-D-Glucose 6-phosphate ketol-isomerase, EC 5.3.1.9
   beta-D-Glucose 6-phosphate <-> D-fructose-6-phosphate  (c0ra)
   Genes: fig|6666666.1104744.peg.2309

15. alpha-D-Glucose 1-phosphate 1,6-phosphomutase, EC 5.4.2.2, 5.4.2.5
   Glucose-1-phosphate <-> D-glucose-6-phosphate  (c0ra)

16. 2-Phospho-D-glycerate 2,3-phosphomutase, EC 5.4.2.1, 5.4.2.11, 5.4.2.12
   2-Phospho-D-glycerate <-> 3-Phosphoglycerate  (c0ra)
   Genes: fig|6666666.1104744.peg.98 or fig|6666666.1104744.peg.97

17. Ethanol:NAD+ oxidoreductase, EC 1.1.1.1, 1.1.1.71
   Ethanol + NAD <-> NADH + H+ + Acetaldehyde  (c0ra)
   Genes: fig|6666666.1104744.peg.3371 or fig|6666666.1104744.peg.3437 or fig|6666666.1104744.peg.3680 or fig|6666666.1104744.peg.3680 or fig|6666666.1104744.peg.3371 or fig|6666666.1104744.peg.3437

18. pyruvate thiamin diphosphate acetaldehydetransferase decarboxylating, EC 1.2.4.1, 2.2.1.6, 4.1.1.1
   Pyruvate + TPP + H+ -> 2-Hydroxyethyl-ThPP + CO2  (c0ra)
   Genes: (fig|6666666.1104744.peg.526) and (fig|6666666.1104744.peg.524 or fig|6666666.1104744.peg.644)

19. ATP oxaloacetate carboxy lyase transphosphorylatingphosphoenolpyruvate forming, EC 4.1.1.49
   Oxaloacetate + ATP -> CO2 + Phosphoenolpyruvate + ADP  (c0lr)
   Genes: fig|6666666.1104740.peg.1934

20. ITP oxaloacetate carboxy lyase adding ITP phosphoenolpyruvate forming, EC 4.1.1.32
   Oxaloacetate + ITP <-> CO2 + Phosphoenolpyruvate + IDP  (c0lr)
   Genes: fig|6666666.1104740.peg.898

21. ATP pyruvate 2 O phosphotransferase, EC 2.7.1.40
   ATP + Pyruvate <-> ADP + Phosphoenolpyruvate + H+  (c0lr)
   Genes: fig|6666666.1104740.peg.809

22. 2 phospho D glycerate hydro lyase phosphoenolpyruvate forming, EC 4.2.1.11
   2-Phospho-D-glycerate <-> H2O + Phosphoenolpyruvate  (c0lr)
   Genes: fig|6666666.1104740.peg.471

23. Salicin 6-phosphate glucohydrolase, EC 3.2.1.86
   H2O + Salicin-6P -> beta-D-Glucose 6-phosphate + Saligenin  (c0lr)
   Genes: fig|6666666.1104740.peg.371 or fig|6666666.1104740.peg.407 or fig|6666666.1104740.peg.175 or fig|6666666.1104740.peg.1760 or fig|6666666.1104740.peg.175 or fig|6666666.1104740.peg.407 or fig|6666666.1104740.peg.371 or fig|6666666.1104740.peg.1760

24. beta-D-Glucose 6-phosphate ketol-isomerase, EC 5.3.1.9
   beta-D-Glucose 6-phosphate <-> D-fructose-6-phosphate  (c0lr)
   Genes: fig|6666666.1104740.peg.943

25. ATP beta D glucose 6 phosphotransferase, EC 2.7.1.1, 2.7.1.2
   ATP + beta-D-Glucose <-> ADP + H+ + beta-D-Glucose 6-phosphate  (c0lr)
   Genes: fig|6666666.1104740.peg.2203

26. alpha-D-Glucose 6-phosphate ketol-isomerase, EC 5.1.3.15, 5.3.1.9
   D-glucose-6-phosphate <-> beta-D-Glucose 6-phosphate  (c0lr)
   Genes: fig|6666666.1104740.peg.943

27. D-Glyceraldehyde-3-phosphate:NAD+ oxidoreductase(phosphorylating), EC 1.2.1.12, 1.2.1.59
   NAD + Phosphate + Glyceraldehyde3-phosphate <-> 1,3-Bisphospho-D-glycerate + NADH + H+  (c0lr)
   Genes: fig|6666666.1104740.peg.468

28. ATP:3-phospho-D-glycerate 1-phosphotransferase, EC 2.7.2.3
   ATP + 3-Phosphoglycerate <-> ADP + 1,3-Bisphospho-D-glycerate  (c0lr)
   Genes: fig|6666666.1104740.peg.469

29. 3 phospho D glycerate 1 2 phosphomutase, EC 5.4.2.1, 5.4.2.4
   H+ + 1,3-Bisphospho-D-glycerate <-> DPG  (c0lr)
   Genes: fig|6666666.1104740.peg.2071

30. GTP oxaloacetate carboxy lyase adding GTPphosphoenolpyruvate forming, EC 4.1.1.32
   GTP + Oxaloacetate -> CO2 + GDP + Phosphoenolpyruvate  (c0lr)
   Genes: fig|6666666.1104740.peg.898

31. (S)-Lactate:NAD+ oxidoreductase, EC 1.1.1.27
   NAD + L-Lactate <-> NADH + Pyruvate + H+  (c0lr)
   Genes: fig|6666666.1104740.peg.2034 or fig|6666666.1104740.peg.1623 or fig|6666666.1104740.peg.2034 or fig|6666666.1104740.peg.1623

32. pyruvate:ferredoxin 2-oxidoreductase (CoA-acetylating), EC 1.2.7.-, 1.2.7.1
   2 Oxidizedferredoxin + CoA + Pyruvate <-> 2 Reducedferredoxin + CO2 + Acetyl-CoA + H+  (c0lr)

33. Acetate:CoA ligase (ADP-forming), EC 6.2.1.13
   ADP + Acetyl-CoA + Phosphate -> ATP + CoA + Acetate  (c0lr)

34. Acetaldehyde:NADP+ oxidoreductase, EC 1.2.1.3, 1.2.1.4, 1.2.1.5
   H2O + NADP + Acetaldehyde <-> NADPH + Acetate + 2 H+  (c0lr)

35. D glyceraldehyde 3 phosphate aldose ketose isomerase, EC 5.3.1.1
   Glyceraldehyde3-phosphate <-> Glycerone-phosphate  (c0lr)
   Genes: fig|6666666.1104740.peg.470

36. Arbutin 6-phosphate glucohydrolase, EC 3.2.1.86
   H2O + Arbutin-6P -> Quinol + beta-D-Glucose 6-phosphate  (c0lr)
   Genes: fig|6666666.1104740.peg.1760 or fig|6666666.1104740.peg.371 or fig|6666666.1104740.peg.407 or fig|6666666.1104740.peg.175 or fig|6666666.1104740.peg.407 or fig|6666666.1104740.peg.371 or fig|6666666.1104740.peg.175 or fig|6666666.1104740.peg.1760

37. 2-Phospho-D-glycerate 2,3-phosphomutase, EC 5.4.2.1, 5.4.2.11, 5.4.2.12
   2-Phospho-D-glycerate <-> 3-Phosphoglycerate  (c0lr)
   Genes: fig|6666666.1104740.peg.1552 or fig|6666666.1104740.peg.498 or fig|6666666.1104740.peg.1416 or fig|6666666.1104740.peg.794 or fig|6666666.1104740.peg.1808

38. Ethanol:NAD+ oxidoreductase, EC 1.1.1.1, 1.1.1.71
   Ethanol + NAD <-> NADH + H+ + Acetaldehyde  (c0lr)
   Genes: fig|6666666.1104740.peg.1532 or fig|6666666.1104740.peg.1872 or fig|6666666.1104740.peg.721 or fig|6666666.1104740.peg.721 or fig|6666666.1104740.peg.1872 or fig|6666666.1104740.peg.1532

39. alpha-D-Glucose 1-phosphate 1,6-phosphomutase, EC 5.4.2.2, 5.4.2.5
   Glucose-1-phosphate <-> D-glucose-6-phosphate  (c0lr)
   Genes: fig|6666666.1104740.peg.331

40. D glucose 1 epimerase, EC 5.1.3.3
   D-Glucose <-> beta-D-Glucose  (c0lr)
   Genes: fig|6666666.1104740.peg.7

41. Protein-N(pai)-phosphohistidine:sugar N(pai)-phosphotransferase, EC 2.7.1.69
   D-Glucose + Protein N-pros-phosphohistidine -> Protein histidine + D-glucose-6-phosphate  (c0lr)

Genes: fig|6666666.1104744.peg.1942, fig|6666666.1104744.peg.1099, fig|6666666.1104744.peg.4263, fig|6666666.1104744.peg.667, fig|6666666.1104744.peg.2309, fig|6666666.1104744.peg.100, fig|6666666.1104744.peg.2354, fig|6666666.1104744.peg.2347, fig|6666666.1104744.peg.205, fig|6666666.1104744.peg.1122, fig|6666666.1104744.peg.98, fig|6666666.1104744.peg.97, fig|6666666.1104744.peg.3371, fig|6666666.1104744.peg.3437, fig|6666666.1104744.peg.3680, fig|6666666.1104744.peg.526, fig|6666666.1104744.peg.524, fig|6666666.1104744.peg.644, fig|6666666.1104744.peg.3073, fig|6666666.1104744.peg.3166, fig|6666666.1104740.peg.1934, fig|6666666.1104740.peg.898, fig|6666666.1104740.peg.809, fig|6666666.1104740.peg.371, fig|6666666.1104740.peg.407, fig|6666666.1104740.peg.175, fig|6666666.1104740.peg.1760, fig|6666666.1104740.peg.468, fig|6666666.1104740.peg.943, fig|6666666.1104740.peg.2034, fig|6666666.1104740.peg.1623, fig|6666666.1104740.peg.470, fig|6666666.1104740.peg.2203, fig|6666666.1104740.peg.469, fig|6666666.1104740.peg.1552, fig|6666666.1104740.peg.498, fig|6666666.1104740.peg.1416, fig|6666666.1104740.peg.794, fig|6666666.1104740.peg.1808, fig|6666666.1104740.peg.1532, fig|6666666.1104740.peg.1872, fig|6666666.1104740.peg.721, fig|6666666.1104740.peg.471, fig|6666666.1104740.peg.2071, fig|6666666.1104740.peg.331, fig|6666666.1104740.peg.7

Subsystem: Glycolysis / Gluconeogenesis